Cardiolipin Biosynthesis CL(13:0/a-15:0/i-18:0/i-24:0) (SMP0196702)

Organism: Homo sapiens
Category: Metabolite Pathway / Metabolic

Summary:
Cardiolipin (CL) is an important component of the inner mitochondrial membrane where it constitutes about 20% of the total lipid composition. It is essential for the optimal function of numerous enzymes that are involved in mitochondrial energy metabolism (Wikipedia). Cardiolipin biosynthesis occurs mainly in the mitochondria, but there also exists an alternative synthesis route for CDP-diacylglycerol that takes place in the endoplasmic reticulum. This second route may supplement this pathway. All membrane-localized enzymes are coloured dark green in the image. First, dihydroxyacetone phosphate (or glycerone phosphate) from glycolysis is used by the cytosolic enzyme glycerol-3-phosphate dehydrogenase [NAD(+)] to synthesize sn-glycerol 3-phosphate. Second, the mitochondrial outer membrane enzyme glycerol-3-phosphate acyltransferase esterifies an acyl-group to the sn-1 position of sn-glycerol 3-phosphate to form 1-acyl-sn-glycerol 3-phosphate (lysophosphatidic acid or LPA). Third, the enzyme 1-acyl-sn-glycerol-3-phosphate acyltransferase converts LPA into phosphatidic acid (PA or 1,2-diacyl-sn-glycerol 3-phosphate) by esterifying an acyl-group to the sn-2 position of the glycerol backbone. PA is then transferred to the inner mitochondrial membrane to continue cardiolipin synthesis. Fourth, magnesium-dependent phosphatidate cytidylyltransferase catalyzes the conversion of PA into CDP-diacylglycerol. Fifth, CDP-diacylglycerol--glycerol-3-phosphate 3-phosphatidyltransferase synthesizes phosphatidylglycerophosphate (PGP). Sixth, phosphatidylglycerophosphatase and protein-tyrosine phosphatase dephosphorylates PGP to form phosphatidylglycerol (PG). Last, cardiolipin synthase catalyzes the synthesis of cardiolipin by transferring a phosphatidyl group from a second CDP-diacylglycerol to PG. It requires a divalent metal cation cofactor.

Reactions among these elements:
1. Dihydroxyacetone phosphate + NADH => Glycerol 3-phosphate + NAD; catalyst: Glycerol-3-phosphate dehydrogenase [NAD(+)], cytoplasmic (GPD1)

Proteins:
Glycerol-3-phosphate dehydrogenase [NAD(+)], cytoplasmic (GPD1, P21695); 1-Acyl-sn-glycerol-3-phosphate acyltransferase epsilon (AGPAT5, Q9NUQ2); Phosphatidate cytidylyltransferase 2 (CDS2, O95674); CDP-diacylglycerol--glycerol-3-phosphate 3-phosphatidyltransferase, mitochondrial (PGS1, Q32NB8); Phosphatidylglycerophosphatase and protein-tyrosine phosphatase 1 (PTPMT1, Q8WUK0); Cardiolipin synthase (CRLS1, Q9UJA2); Glycerol-3-phosphate acyltransferase

Genes in the diagram:
GPAM

Metabolites:
Anteisopentadecanoyl-CoA; CDP-DG(i-18:0/i-24:0); Coenzyme A; Cytidine monophosphate; Cytidine triphosphate; Dihydroxyacetone phosphate; Glycerol 3-phosphate; Hydrogen Ion; NAD; NADH; PG(16:0/16:0); Phosphate; Pyrophosphate; Tridecanoyl-CoA; Water

References:
PMID 16678169, PMID 21173190, PMID 22409430, PMID 16460752, PMID 24549054, PMID 7772607, PMID 14702039, PMID 17974005